A KEGG organism pathway
Organism: Cutibacterium acnes KCOM 1861 (= ChDC B594) (Prokaryotes > Bacteria > Actinomycetota > Cutibacterium)
Projected from a reference pathway through KEGG orthologs, so not all of it need apply to this organism.

[Interactions and regulation (reference wiring, genes placed by orthology)]
beta-Lactam antibiotics inhibits RN83_04325 [ftsI].
beta-Lactam antibiotics indirectly activates RN83_11005 [oppA]/RN83_11010 [oppB]/RN83_11015 [oppC].
RN83_11005 [oppA]/RN83_11010 [oppB]/RN83_11015 [oppC] indirectly activates RN83_08520 [nagZ]/RN83_11060 [nagZ].

[Genes]
RN83_08520: beta-hexosaminidase [K01207; EC 3.2.1.52]
RN83_11060: beta-N-acetylglucosaminidase [K01207; EC 3.2.1.52]
RN83_11005: peptide ABC transporter substrate-binding protein [K15580]
RN83_11010: ABC transporter permease [K15581]
RN83_11015: peptide ABC transporter permease [K15582]
RN83_04325: cell division protein FtsI [K03587; EC 3.4.16.4]

The pathway described above: beta-Lactam resistance - Cutibacterium acnes KCOM 1861 (= ChDC B594)
KEGG pathway cacn01501
Class: Human Diseases > Drug resistance: antimicrobial
